Methylglyoxal Metabolism in an organism or community that the file does not name
Subsystem of A3R12 (sirno/niche_expansion_data), a genome-scale metabolic model of an organism or community that the file does not name. It holds 6 reactions and 10 genes.
The model file names no subsystems; reactions are grouped by the subsystem or pathway that their identifiers have in BiGG, VMH, KEGG or MetaCyc, so a group may be only a fragment of its pathway.

- H+ + D-Lactaldehyde + NADH ⇌ (R)-Propane-1,2-diol + NAD+ in the cytosol. Lacaldehyde reductase (R-propane-1,2-diol forming) (EC 1.1.1.77), encoded by SEED_fig_6666666_304701_peg_278.
- Dihydroxyacetone phosphate → Methylglyoxal + Phosphate in the cytosol. Methylglyoxal synthase (EC 4.2.3.3), encoded by SEED_fig_6666666_304701_peg_1787 or SEED_fig_6666666_304701_peg_2627 (can also be spontaneous).
- H+ + Methylglyoxal + NADPH → Acetol + NADP+ in the cytosol. Aldose reductase (methylglyoxal) (EC 1.1.1.-), encoded by SEED_fig_6666666_304701_peg_3512 or SEED_fig_6666666_304701_peg_3968.
- H+ + Methylglyoxal + NADPH → L-Lactaldehyde + NADP+ in the cytosol. L-Lactaldehyde:NADP+ 1-oxidoreductase (EC 1.2.1.49), encoded by SEED_fig_6666666_304701_peg_1878.
- Reduced glutathione + Methylglyoxal → (R)-S-Lactoylglutathione in the cytosol. Lactoylglutathione lyase (EC 4.4.1.5), encoded by SEED_fig_6666666_304701_peg_1700 or SEED_fig_6666666_304701_peg_3078 or SEED_fig_6666666_304701_peg_4171.
- H2O + (R)-S-Lactoylglutathione → Reduced glutathione + H+ + D-Lactate in the cytosol. Hydroxyacylglutathione hydrolase (EC 3.1.2.6), encoded by SEED_fig_6666666_304701_peg_2892.

Genes: SEED_fig_6666666_304701_peg_3512, SEED_fig_6666666_304701_peg_3968, SEED_fig_6666666_304701_peg_2892, SEED_fig_6666666_304701_peg_1878, SEED_fig_6666666_304701_peg_278, SEED_fig_6666666_304701_peg_1700, SEED_fig_6666666_304701_peg_3078, SEED_fig_6666666_304701_peg_4171, SEED_fig_6666666_304701_peg_1787, SEED_fig_6666666_304701_peg_2627